# Glycolysis / Gluconeogenesis - Lactobacillus delbrueckii subsp. bulgaricus ATCC 11842
KEGG pathway ldb00010
Organism: Lactobacillus delbrueckii subsp. bulgaricus ATCC 11842 (Prokaryotes > Bacteria > Bacilli > Lactobacillus)
Projected from a reference pathway through KEGG orthologs, so not all of it need apply to this organism.
Class: Metabolism > Carbohydrate metabolism

[Glycolysis (Embden-Meyerhof pathway), glucose => pyruvate (module M00001, complete in this genome)]
1) alpha-D-Glucose => alpha-D-Glucose 6-phosphate. ATP + alpha-D-Glucose <=> ADP + alpha-D-Glucose 6-phosphate (R01786, EC 2.7.1.2). Catalysed by glucokinase: glcK (Ldb0119).
2) alpha-D-Glucose 6-phosphate <=> D-Fructose 6-phosphate (R13199, EC 5.3.1.9). Catalysed by glucose-6-phosphate isomerase: pgi (Ldb0692).
3) D-Fructose 6-phosphate => D-Fructose 1,6-bisphosphate. ATP + D-Fructose 6-phosphate <=> ADP + D-Fructose 1,6-bisphosphate (R00756, EC 2.7.1.11). Catalysed by 6-phosphofructokinase 1: pfk1 (Ldb0838); ATP-dependent phosphofructokinase / diphosphate-dependent phosphofructokinase: pfk2 (Ldb1772).
4) D-Fructose 1,6-bisphosphate <=> Glycerone phosphate + D-Glyceraldehyde 3-phosphate (R01068, EC 4.1.2.13). Catalysed by fructose-bisphosphate aldolase, class II: fba (Ldb1544).
5) Glycerone phosphate <=> D-Glyceraldehyde 3-phosphate. D-Glyceraldehyde 3-phosphate <=> Glycerone phosphate (R01015, EC 5.3.1.1). Catalysed by triosephosphate isomerase (TIM): tpi (Ldb0637).
6) D-Glyceraldehyde 3-phosphate <=> 3-Phospho-D-glyceroyl phosphate. D-Glyceraldehyde 3-phosphate + Orthophosphate + NAD+ <=> 3-Phospho-D-glyceroyl phosphate + NADH + H+ (R01061, EC 1.2.1.12). Catalysed by glyceraldehyde 3-phosphate dehydrogenase (phosphorylating): gap (Ldb0635).
7) 3-Phospho-D-glyceroyl phosphate <=> 3-Phospho-D-glycerate. ATP + 3-Phospho-D-glycerate <=> ADP + 3-Phospho-D-glyceroyl phosphate (R01512, EC 2.7.2.3). Catalysed by phosphoglycerate kinase: pgk (Ldb0636).
8) 3-Phospho-D-glycerate <=> 2-Phospho-D-glycerate. 2-Phospho-D-glycerate <=> 3-Phospho-D-glycerate (R01518, EC 5.4.2.11). Catalysed by 2,3-bisphosphoglycerate-dependent phosphoglycerate mutase: gpmA2 (Ldb1734), gpmA1 (Ldb0230).
9) 2-Phospho-D-glycerate <=> Phosphoenolpyruvate. 2-Phospho-D-glycerate <=> Phosphoenolpyruvate + H2O (R00658, EC 4.2.1.11). Catalysed by enolase 1/2/3: eno (Ldb1294).
10) Phosphoenolpyruvate => Pyruvate. ATP + Pyruvate <=> ADP + Phosphoenolpyruvate (R00200, EC 2.7.1.40). Catalysed by pyruvate kinase: pyk (Ldb0839).

[Further reactions]
* beta-D-Glucose => beta-D-Glucose 6-phosphate. ATP + beta-D-Glucose <=> ADP + beta-D-Glucose 6-phosphate (R01600, EC 2.7.1.2). Catalysed by glucokinase: glcK.
* alpha-D-Glucose 6-phosphate <=> beta-D-Glucose 6-phosphate (R02739, EC 5.3.1.9). Catalysed by glucose-6-phosphate isomerase: pgi.
* alpha-D-Glucose 6-phosphate <=> beta-D-Fructose 6-phosphate (R02740, EC 5.3.1.9). Catalysed by glucose-6-phosphate isomerase: pgi.
* D-Fructose 6-phosphate <=> D-Fructose 1,6-bisphosphate. Diphosphate + D-Fructose 6-phosphate <=> Orthophosphate + D-Fructose 1,6-bisphosphate (R00764, EC 2.7.1.90). Catalysed by ATP-dependent phosphofructokinase / diphosphate-dependent phosphofructokinase: pfk2.
* D-Glyceraldehyde 3-phosphate => 3-Phospho-D-glycerate. D-Glyceraldehyde 3-phosphate + NADP+ + H2O <=> 3-Phospho-D-glycerate + NADPH + H+ (R01058, EC 1.2.1.9). Catalysed by glyceraldehyde-3-phosphate dehydrogenase (NADP+): gapN (Ldb1179).
* (S)-Lactate <=> Pyruvate. (S)-Lactate + NAD+ <=> Pyruvate + NADH + H+ (R00703, EC 1.1.1.27). Catalysed by L-lactate dehydrogenase: ldh (Ldb0120), Ldb0094.
* D-Glucose 1-phosphate <=> alpha-D-Glucose 6-phosphate (R00959, EC 5.4.2.2). Catalysed by phosphoglucomutase: pgm (Ldb1773).
* D-Glucose => alpha-D-Glucose 6-phosphate. Protein N(pi)-phospho-L-histidine + D-Glucose <=> Protein histidine + alpha-D-Glucose 6-phosphate (R02738, EC 2.7.1.199). Catalysed by sugar PTS system EIIA component: Ldb2065, Ldb1823.
* Salicin => Salicin 6-phosphate. Protein N(pi)-phospho-L-histidine + Salicin <=> Protein histidine + Salicin 6-phosphate (R04394, EC 2.7.1.-). Catalysed by sugar PTS system EIIA component: Ldb2065, Ldb1823.
* Arbutin => Arbutin 6-phosphate. Protein N(pi)-phospho-L-histidine + Arbutin <=> Protein histidine + Arbutin 6-phosphate (R05132, EC 2.7.1.-). Catalysed by sugar PTS system EIIA component: Ldb2065, Ldb1823.

[Modules complete in this genome]
* Glycolysis, core module involving three-carbon compounds (M00002)
* Glycolysis (Embden-Meyerhof pathway), glucose => pyruvate (M00001)
